823.3332 (emmamglass/ProbioticsAndWomensHealth): Fatty acid biosynthesis
Organism: Parabacteroides distasonis
43 reactions and 21 genes.
The model file names no subsystems; reactions are grouped by the subsystem or pathway that their identifiers have in BiGG, VMH, KEGG or MetaCyc, so a group may be only a fragment of its pathway.
Identifiers like pdi:BDI_1603 are KEGG genes, often of other species, which seem to stand in for this genome's matching genes.

1. C-acyltransferase(decarboxylating, oxoacyl- and enoyl-reducing), EC 1.3.1.9, 2.3.1.86
   Myristoyl-ACP + NAD <-> (2E)-Tetradecenoyl-[acp] + NADH + 2 H+  (cytosol)
   Genes: pdi:BDI_1603 or pdi:BDI_3383

2. Fatty-Acid Synthase, EC 2.3.1.85, 2.3.1.86, 4.2.1.59
   HMA <-> H2O + (2E)-Tetradecenoyl-[acp]  (cytosol)
   Genes: pdi:BDI_2105

3. C-acyltransferase(decarboxylating, oxoacyl- and enoyl-reducing and, EC 1.3.1.10, 2.3.1.85
   NADP + Myristoyl-ACP <-> NADPH + 2 H+ + (2E)-Tetradecenoyl-[acp]  (cytosol)
   Genes: pdi:BDI_3383

4. Acyl-Coenzyme A Ligase, EC 6.2.1.3
   Palmitate + ATP + CoA -> Palmitoyl-CoA + PPi + AMP + H+  (cytosol)
   Genes: pdi:BDI_2754 or pdi:BDI_0615 or rus:RBI_II00325 or parc:CI960_03355 or pdi:BDI_0527 or btm:MC28_G061 or bli:BL01325

5. ACCOACr, EC 6.4.1.2
   ATP + Acetyl-CoA + H2CO3 -> ADP + Phosphate + H+ + Malonyl-CoA  (cytosol)
   Genes: parc:CI960_00165 or pdi:BDI_0076

6. FabD, EC 2.3.1.39, 2.3.1.85, 2.3.1.86
   H+ + Malonyl-CoA + ACP <-> CoA + Malonyl-acyl-carrierprotein-  (cytosol)
   Genes: pdi:BDI_1760

7. 3-oxo-hexanoyl-[acyl-carrier protein] synthase, EC 2.3.1.179, 2.3.1.180, 2.3.1.41
   Malonyl-acyl-carrierprotein- + Butyryl-ACP <-> 3-Oxohexanoyl-[acp] + CO2 + ACP  (cytosol)
   Genes: parc:CI960_20385

8. 3-Hydroxyhexanoyl-[Acyl-Carrier Protein] Reductase, EC 1.1.1.100, 2.3.1.85, 2.3.1.86
   NADP + D-3-Hydroxyhexanoyl-[acp] <-> NADPH + 3-Oxohexanoyl-[acp]  (cytosol)
   Genes: gwc:GWCH70_1081 or spoa:EQM13_17665 or ptb:DER53_13260 or pdi:BDI_1496 or bis:DXK01_010775 or pdi:BDI_0189

9. 3-oxoacyl-[acyl-carrier-protein] synthase, EC 2.3.1.179, 2.3.1.180, 2.3.1.41
   Myristoyl-ACP + Malonyl-acyl-carrierprotein- <-> 3-oxohexadecanoyl-acp + CO2 + ACP  (cytosol)
   Genes: parc:CI960_20385

10. (3R)-3-Hydroxypalmitoyl-[acyl-carrier-protein]:NADP+ oxidoreductase, EC 1.1.1.100, 2.3.1.85, 2.3.1.86
   NADP + 2 H+ + R-3-hydroxypalmitoyl-acyl-carrierprotein- <-> NADPH + 3-oxohexadecanoyl-acp  (cytosol)
   Genes: gwc:GWCH70_1081 or spoa:EQM13_17665 or ptb:DER53_13260 or pdi:BDI_1496 or bis:DXK01_010775 or pdi:BDI_0189

11. 3-oxo-decanoyl-[acyl-carrier protein] synthase, EC 2.3.1.179, 2.3.1.180, 2.3.1.41
   Octanoyl-ACP + Malonyl-acyl-carrierprotein- <-> 3-oxodecanoyl-acp + CO2 + ACP  (cytosol)
   Genes: parc:CI960_20385

12. (3R)-3-Hydroxydecanoyl-[acyl-carrier-protein]:NADP+ oxidoreductase, EC 1.1.1.100, 2.3.1.85, 2.3.1.86
   NADP + (R)-3-Hydroxydecanoyl-[acyl-carrier protein] <-> NADPH + H+ + 3-oxodecanoyl-acp  (cytosol)
   Genes: gwc:GWCH70_1081 or spoa:EQM13_17665 or ptb:DER53_13260 or pdi:BDI_1496 or bis:DXK01_010775 or pdi:BDI_0189

13. Beta-Ketoacyl-Acp Synthetase, EC 2.3.1.179, 2.3.1.180, 2.3.1.41
   Dodecanoyl-ACP + Malonyl-acyl-carrierprotein- <-> 3-oxotetradecanoyl-acp + CO2 + ACP  (cytosol)
   Genes: parc:CI960_20385

14. 3-Oxo-Meristoyl-[Acyl-Carrier Protein] Reductase, EC 1.1.1.100, 2.3.1.85, 2.3.1.86
   NADP + HMA <-> NADPH + 3-oxotetradecanoyl-acp  (cytosol)
   Genes: gwc:GWCH70_1081 or spoa:EQM13_17665 or ptb:DER53_13260 or pdi:BDI_1496 or bis:DXK01_010775 or pdi:BDI_0189

15. 3-oxo-octanoyl-[acyl-carrier protein] synthase, EC 2.3.1.179, 2.3.1.180, 2.3.1.41
   H+ + Hexanoyl-ACP + Malonyl-acyl-carrierprotein- <-> 3-oxooctanoyl-acp + CO2 + ACP  (cytosol)
   Genes: parc:CI960_20385

16. (3R)-3-Hydroxyoctanoyl-[acyl-carrier-protein]:NADP+ oxidoreductase, EC 1.1.1.100, 2.3.1.85, 2.3.1.86
   NADP + (R)-3-Hydroxyoctanoyl-[acyl-carrier protein] <-> NADPH + H+ + 3-oxooctanoyl-acp  (cytosol)
   Genes: gwc:GWCH70_1081 or spoa:EQM13_17665 or ptb:DER53_13260 or pdi:BDI_1496 or bis:DXK01_010775 or pdi:BDI_0189

17. Acetoacetyl-[Acyl-Carrier Protein] Synthase, EC 2.3.1.179, 2.3.1.180, 2.3.1.41
   Acetyl-ACP + Malonyl-acyl-carrierprotein- <-> Acetoacetyl-ACP + CO2 + ACP  (cytosol)
   Genes: parc:CI960_20385

18. (3R)-3-Hydroxybutanoyl-[acyl-carrier protein]:NADP+ oxidoreductase, EC 1.1.1.100, 2.3.1.85, 2.3.1.86
   NADP + (R)-3-Hydroxybutanoyl-[acyl-carrier protein] <-> NADPH + Acetoacetyl-ACP  (cytosol)
   Genes: gwc:GWCH70_1081 or spoa:EQM13_17665 or ptb:DER53_13260 or pdi:BDI_1496 or bis:DXK01_010775 or pdi:BDI_0189

19. 3-oxo-dodecanoyl-[acyl-carrier protein] synthase, EC 2.3.1.179, 2.3.1.180, 2.3.1.41
   Decanoyl-ACP + Malonyl-acyl-carrierprotein- <-> 3-oxododecanoyl-acp + CO2 + ACP  (cytosol)
   Genes: parc:CI960_20385

20. 3-Oxo-Dodecanoyl-[Acyl-Carrier Protein] Reductase, EC 1.1.1.100, 2.3.1.85, 2.3.1.86
   NADP + D-3-Hydroxydodecanoyl-[acp] <-> NADPH + 3-oxododecanoyl-acp  (cytosol)
   Genes: gwc:GWCH70_1081 or spoa:EQM13_17665 or ptb:DER53_13260 or pdi:BDI_1496 or bis:DXK01_010775 or pdi:BDI_0189

21. 3-Oxoacyl-[Acyl-Carrier-Protein] Synthase Homolog, EC 2.3.1.-, 2.3.1.179, 2.3.1.41
   H+ + hexadecanoyl-acp + Malonyl-acyl-carrierprotein- <-> 3-Oxostearoyl-[acp] + CO2 + ACP  (cytosol)
   Genes: parc:CI960_20385

22. Fatty-Acyl-Acp Hydrolase (N-C8:0), EC 3.1.2.-, 3.1.2.14
   H2O + Octanoyl-ACP <-> octanoate + H+ + ACP  (cytosol)
   Genes: pdi:BDI_2070

23. Fatty-Acyl-Acp Hydrolase (N-C10:0), EC 3.1.2.-, 3.1.2.14
   H2O + Decanoyl-ACP <-> Decanoate + H+ + ACP  (cytosol)
   Genes: pdi:BDI_2070

24. 3.1.2.21-RXN, EC 3.1.2.14
   H2O + Dodecanoyl-ACP <-> ddca + H+ + ACP  (cytosol)
   Genes: pdi:BDI_2070

25. acetyl-CoA:[acyl-carrier-protein] S-acetyltransferase, EC 2.3.1.179, 2.3.1.180, 2.3.1.38
   Acetyl-CoA + ACP <-> CoA + Acetyl-ACP  (cytosol)

26. Fatty-Acid Synthase, EC 2.3.1.85, 2.3.1.86, 4.2.1.58
   (R)-3-Hydroxyoctanoyl-[acyl-carrier protein] <-> H2O + (2E)-Octenoyl-[acp]  (cytosol)
   Genes: pdi:BDI_2105

27. Trans Oct-2-Enoyl-[Acp] Reductase, EC 1.3.1.9, 2.3.1.86
   Octanoyl-ACP + NAD <-> (2E)-Octenoyl-[acp] + NADH + H+  (cytosol)
   Genes: pdi:BDI_1603 or pdi:BDI_3383

28. Enoyl-[Acyl-Carrier-Protein] Reductase (Nadph) (N-C8:0), EC 1.3.1.10, 1.3.1.39, 2.3.1.85
   NADPH + H+ + (2E)-Octenoyl-[acp] <-> NADP + Octanoyl-ACP  (cytosol)
   Genes: pdi:BDI_3383

29. Fatty-Acid Synthase, EC 2.3.1.85, 2.3.1.86, 4.2.1.58
   D-3-Hydroxyhexanoyl-[acp] <-> H2O + (2E)-Hexenoyl-[acp]  (cytosol)
   Genes: pdi:BDI_2105

30. Trans Hex-2-Enoyl-[Acp]-Reductase, EC 1.3.1.9, 2.3.1.86
   Hexanoyl-ACP + NAD <-> (2E)-Hexenoyl-[acp] + NADH + H+  (cytosol)
   Genes: pdi:BDI_1603 or pdi:BDI_3383

31. Enoyl-[Acyl-Carrier-Protein] Reductase (Nadph) (N-C6:0), EC 1.3.1.10, 1.3.1.39, 2.3.1.85
   NADPH + H+ + (2E)-Hexenoyl-[acp] <-> NADP + Hexanoyl-ACP  (cytosol)
   Genes: pdi:BDI_3383

32. Fatty-Acid Synthase, EC 2.3.1.85, 2.3.1.86, 4.2.1.58
   (R)-3-Hydroxydecanoyl-[acyl-carrier protein] <-> H2O + H+ + (2E)-Decenoyl-[acp]  (cytosol)
   Genes: pdi:BDI_2105

33. 2enoyl-acp reductase (c10:0), EC 1.3.1.9, 2.3.1.86
   Decanoyl-ACP + NAD <-> (2E)-Decenoyl-[acp] + NADH + 2 H+  (cytosol)
   Genes: pdi:BDI_1603 or pdi:BDI_3383

34. Enoyl-[Acyl-Carrier-Protein] Reductase (Nadph) (N-C10:0), EC 1.3.1.10, 2.3.1.85
   NADPH + 2 H+ + (2E)-Decenoyl-[acp] <-> NADP + Decanoyl-ACP  (cytosol)
   Genes: pdi:BDI_3383

35. Crotonoyl-[Acyl-Carrier-Protein] Hydratase, EC 4.2.1.58
   (R)-3-Hydroxybutanoyl-[acyl-carrier protein] <-> H2O + But-2-enoyl-[acyl-carrier protein]  (cytosol)
   Genes: pdi:BDI_2105

36. 2enoyl-acp reductase (c4:0), EC 1.3.1.9, 2.3.1.86
   Butyryl-ACP + NAD <-> But-2-enoyl-[acyl-carrier protein] + NADH + 2 H+  (cytosol)
   Genes: pdi:BDI_1603 or pdi:BDI_3383

37. Enoyl-[Acyl-Carrier-Protein] Reductase (Nadph) (N-C4:0), EC 1.3.1.10
   NADPH + 2 H+ + But-2-enoyl-[acyl-carrier protein] <-> NADP + Butyryl-ACP  (cytosol)
   Genes: pdi:BDI_3383

38. Fatty-Acid Synthase, EC 2.3.1.85, 2.3.1.86, 4.2.1.58
   D-3-Hydroxydodecanoyl-[acp] <-> H2O + (2E)-Dodecenoyl-[acp]  (cytosol)
   Genes: pdi:BDI_2105

39. Trans Dodec-2-Enoyl-[Acp] Reductase, EC 1.3.1.9, 2.3.1.86
   Dodecanoyl-ACP + NAD <-> (2E)-Dodecenoyl-[acp] + NADH + 2 H+  (cytosol)
   Genes: pdi:BDI_1603 or pdi:BDI_3383

40. Enoyl-[Acyl-Carrier-Protein] Reductase (Nadph) (N-C12:0), EC 1.3.1.10, 1.3.1.39, 2.3.1.85
   NADPH + 2 H+ + (2E)-Dodecenoyl-[acp] <-> NADP + Dodecanoyl-ACP  (cytosol)
   Genes: pdi:BDI_3383

41. Fatty-Acid Synthase, EC 2.3.1.85, 2.3.1.86, 4.2.1.61
   R-3-hydroxypalmitoyl-acyl-carrierprotein- + 2 H+ <-> H2O + (2E)-Hexadecenoyl-[acp]  (cytosol)
   Genes: pdi:BDI_2105

42. 2enoyl-acp reductase (c16:0), EC 1.3.1.9, 2.3.1.86
   hexadecanoyl-acp + NAD <-> (2E)-Hexadecenoyl-[acp] + NADH + H+  (cytosol)
   Genes: pdi:BDI_1603 or pdi:BDI_3383

43. Hexadecanoyl-[Acyl-Carrier Protein:Malonyl-Coa, EC 1.3.1.10, 2.3.1.85
   NADPH + H+ + (2E)-Hexadecenoyl-[acp] <-> NADP + hexadecanoyl-acp  (cytosol)
   Genes: pdi:BDI_3383

Genes: pdi:BDI_1603, pdi:BDI_3383, parc:CI960_20385, pdi:BDI_2754, pdi:BDI_0615, rus:RBI_II00325, parc:CI960_03355, pdi:BDI_0527, btm:MC28_G061, bli:BL01325, parc:CI960_00165, pdi:BDI_0076, pdi:BDI_2105, pdi:BDI_1760, gwc:GWCH70_1081, spoa:EQM13_17665, ptb:DER53_13260, pdi:BDI_1496, bis:DXK01_010775, pdi:BDI_0189, pdi:BDI_2070